Amino sugar and nucleotide sugar metabolism in Clostridium saccharoperbutylacetonicum N1-4(HMT)
Subsystem of Path2Models BMID000000142077, a genome-scale metabolic model of Clostridium saccharoperbutylacetonicum N1-4(HMT). It holds 40 reactions and 60 genes.
The model assigns no subsystems; reactions are grouped by the KEGG pathway of their KEGG reaction, so a group may be only a fragment of its pathway. Arrows are two-way because the pipeline did not curate directions.

reaction | equation | compartment | EC | gene rule | PMID
UDP-glucose 4-epimerase | UDP-D-glucose(2-) <-> UDP-alpha-D-galactose | intracellular | 5.1.3.2 | Cspa_c19760 or Cspa_c40170 or Cspa_c46550 or Cspa_c53510 | -
UDP-glucose:alpha-D-galactose-1-phosphate uridylyltransferase | alpha-D-galactose 1-phosphate(2-) + UDP-D-glucose(2-) <-> alpha-D-glucose 1-phosphate(2-) + UDP-alpha-D-galactose | intracellular | 2.7.7.12 | Cspa_c46560 | -
alpha-D-Glucose 1-phosphate 1,6-phosphomutase | alpha-D-glucose 6-phosphate(2-) <-> alpha-D-glucose 1-phosphate(2-) | intracellular | 5.4.2.10, 5.4.2.2, 5.4.2.5, 5.4.2.6, 5.4.2.8 | Cspa_c10680 | -
UTP:alpha-D-glucose-1-phosphate uridylyltransferase | H(+) + diphosphate(3-) + UDP-D-glucose(2-) <-> H(+) + UTP (3-) + alpha-D-glucose 1-phosphate(2-) | intracellular | 2.7.7.9 | Cspa_c12190 or Cspa_c53460 | -
CTP:alpha-D-glucose-1-phosphate cytidylyltransferase | H(+) + diphosphate(3-) + CDP-D-glucose(2-) <-> H(+) + CTP(3-) + alpha-D-glucose 1-phosphate(2-) | intracellular | 2.7.7.33 | Cspa_c54150 | -
ATP:alpha-D-glucose-1-phosphate adenylyltransferase | H(+) + ATP + alpha-D-glucose 1-phosphate(2-) <-> diphosphate(3-) + ADP-D-glucose | intracellular | 2.7.7.27 | Cspa_c48240 or Cspa_c48250 or Cspa_c55780 or Cspa_c55790 | -
UTP:N-acetyl-alpha-D-glucosamine-1-phosphate uridylyltransferase | H(+) + diphosphate(3-) + UDP-N-acetyl-alpha-D-glucosamine(2-) <-> H(+) + UTP (3-) + N-acetyl-alpha-D-glucosamine 1-phosphate(2-) | intracellular | 2.7.7.23 | Cspa_c01040 | -
Acetyl-CoA:D-glucosamine-1-phosphate N-acetyltransferase | H(+) + CoA + N-acetyl-alpha-D-glucosamine 1-phosphate(2-) <-> acetyl-CoA(4-) + alpha-D-glucosamine 1-phosphate(1-) | intracellular | 2.3.1.157 | Cspa_c01040 | -
acetyl-CoA:UDP-2-acetamido-3-amino-2,3-dideoxy-alpha-D-glucuronate 3-N-acetyltransferase | H(+) + CoA + UDP-2,3-diacetamido-2,3-dideoxy-alpha-D-glucuronate <-> acetyl-CoA(4-) + UDP-2-acetamido-3-amino-2,3-dideoxy-alpha-D-glucuronate | intracellular | 2.3.1.201, 2.3.1.- | Cspa_c55380 | -
acetyl-CoA:D-glucosamine-6-phosphate N-acetyltransferase | H(+) + CoA + N-acetyl-D-glucosamine 6-phosphate <-> acetyl-CoA(4-) + 2-ammonio-2-deoxy-D-glucopyranose 6-phosphate(1-) | intracellular | 2.3.1.4 | Cspa_c52650 | -
L-glutamine:D-fructose-6-phosphate isomerase (deaminating) | L-glutamine zwitterion + beta-D-fructofuranose 6-phosphate(2-) <-> 2-ammonio-2-deoxy-D-glucopyranose 6-phosphate(1-) + L-glutamate | intracellular | 2.6.1.16 | Cspa_c02980 or Cspa_c21530 or Cspa_c48200 or Cspa_c55530 | -
D-glucosamine-6-phosphate aminohydrolase (ketol isomerizing) | H2O + 2-ammonio-2-deoxy-D-glucopyranose 6-phosphate(1-) <-> NH4(+) + beta-D-fructofuranose 6-phosphate(2-) | intracellular | 3.5.99.6 | Cspa_c48200 or Cspa_c55530 or Cspa_c02980 or Cspa_c21530 | -
alpha-D-Glucose 6-phosphate ketol-isomerase | beta-D-fructofuranose 6-phosphate(2-) <-> alpha-D-glucose 6-phosphate(2-) | intracellular | 5.3.1.9 | Cspa_c04520 | -
Protein-N(pai)-phosphohistidine:sugar N(pai)-phosphotransferase | 2 H(+) + alpha-D-glucose 6-phosphate(2-) + Protein histidine <-> D-glucopyranose + Protein N(pi)-phospho-L-histidine | intracellular | 2.7.1.69 | Cspa_c17540 or Cspa_c42550 or Cspa_c50610 or Cspa_c56510 | -
Protein-N(pai)-phosphohistidine:sugar N(pai)-phosphotransferase | 2 H(+) + D-mannopyranose 6-phosphate(2-) + Protein histidine <-> D-mannopyranose + Protein N(pi)-phospho-L-histidine | intracellular | 2.7.1.69 | Cspa_c48790 or Cspa_c48800 or Cspa_c48810 or Cspa_c55880 or Cspa_c55890 or Cspa_c55900 or Cspa_c55910 | -
Protein-N(pai)-phosphohistidine:sugar N(pai)-phosphotransferase | 2 H(+) + N-acetyl-beta-muramate 6-phosphate + Protein histidine <-> N-acetylmuramate + Protein N(pi)-phospho-L-histidine | intracellular | 2.7.1.69 | Cspa_c17540 or Cspa_c42550 or Cspa_c50610 or Cspa_c56510 | -
Protein-N(pai)-phosphohistidine:sugar N(pai)-phosphotransferase | 2 H(+) + 2-ammonio-2-deoxy-D-glucopyranose 6-phosphate(1-) + Protein histidine <-> 2-ammonio-2-deoxy-D-glucopyranose + Protein N(pi)-phospho-L-histidine | intracellular | 2.7.1.69 | Cspa_c47240 | -
ATP:D-mannose 6-phosphotransferase | H(+) + D-mannopyranose 6-phosphate(2-) + ADP <-> D-mannopyranose + ATP | intracellular | 2.7.1.1, 2.7.1.7 | Cspa_c48790 or Cspa_c48800 or Cspa_c48810 or Cspa_c55880 or Cspa_c55890 or Cspa_c55900 or Cspa_c55910 | -
ATP:alpha-D-glucose 6-phosphotransferase | H(+) + alpha-D-glucose 6-phosphate(2-) + ADP <-> ATP + alpha-D-glucose | intracellular | 2.7.1.1, 2.7.1.2 | Cspa_c40960 or Cspa_c43050 or Cspa_c52690 or Cspa_c55570 | -
Polyphosphate:D-glucose 6-phosphotransferase | an oligophosphate + alpha-D-glucose <-> an oligophosphate + alpha-D-glucose 6-phosphate(2-) | intracellular | 2.7.1.63 | Cspa_c40960 or Cspa_c43050 or Cspa_c52690 or Cspa_c55570 | -
ATP:D-fructose 6-phosphotransferase | H(+) + ADP + beta-D-fructofuranose 6-phosphate(2-) <-> beta-D-fructofuranose + ATP | intracellular | 2.7.1.1, 2.7.1.4 | Cspa_c17550 or Cspa_c56590 or Cspa_c57840 | -
D-mannose-6-phosphate aldose-ketose-isomerase | beta-D-fructofuranose 6-phosphate(2-) <-> D-mannopyranose 6-phosphate(2-) | intracellular | 5.3.1.8 | Cspa_c10820 or Cspa_c52710 | -
N-Acetyl-D-glucosamine-6-phosphate amidohydrolase | H2O + N-acetyl-D-glucosamine 6-phosphate <-> acetate + 2-ammonio-2-deoxy-D-glucopyranose 6-phosphate(1-) | intracellular | 3.5.1.25 | Cspa_c52650 | -
D-Glucosamine 1-phosphate 1,6-phosphomutase | alpha-D-glucosamine 1-phosphate(1-) <-> 2-ammonio-2-deoxy-D-glucopyranose 6-phosphate(1-) | intracellular | 5.4.2.10, 5.4.2.2 | Cspa_c02610 | -
UTP:alpha-D-galactose-1-phosphate uridylyltransferase | H(+) + diphosphate(3-) + UDP-alpha-D-galactose <-> H(+) + UTP (3-) + alpha-D-galactose 1-phosphate(2-) | intracellular | 2.7.7.10 | Cspa_c46560 | -
ATP:D-galactose 1-phosphotransferase | H(+) + alpha-D-galactose 1-phosphate(2-) + ADP <-> ATP + D-galactopyranose | intracellular | 2.7.1.6 | Cspa_c46540 | -
UDP-N-acetyl-D-glucosamine 2-epimerase | H2O + UDP-N-acetyl-alpha-D-glucosamine(2-) <-> H(+) + UDP + N-acetyl-alpha-D-mannosamine | intracellular | 3.2.1.-, 3.2.1.183, 5.1.3.14 | Cspa_c06170 | -
UDP-N-acetyl-D-glucosamine 2-epimerase | UDP-N-acetyl-alpha-D-glucosamine(2-) <-> UDP-N-acetyl-alpha-D-mannosamine | intracellular | 5.1.3.14 | Cspa_c06170 | -
Phosphoenolpyruvate:UDP-N-acetyl-D-glucosamine 1-carboxyvinyl-transferase | UDP-N-acetyl-alpha-D-glucosamine(2-) + phosphoenolpyruvate <-> UDP-N-acetyl-3-O-(1-carboxylatovinyl)-alpha-D-glucosamine + phosphate | intracellular | 2.5.1.7 | Cspa_c06290 or Cspa_c57980 | -
UDP-N-acetylmuramate:NADP+ oxidoreductase | H(+) + NADH(2-) + UDP-N-acetyl-3-O-(1-carboxylatovinyl)-alpha-D-glucosamine <-> UDP-N-acetyl-alpha-D-muramate + NAD(+) | intracellular | 1.1.1.158 | Cspa_c55120 | -
UDP-glucose:NAD+ 6-oxidoreductase | H2O + UDP-D-glucose(2-) + 2 NAD(+) <-> 3 H(+) + 2 NADH(2-) + UDP-alpha-D-glucuronate(3-) | intracellular | 1.1.1.22 | Cspa_c12030 | -
UDP-N-acetyl-D-glucosamine:NAD+ 6-oxidoreductase | H2O + UDP-N-acetyl-alpha-D-glucosamine(2-) + 2 NAD(+) <-> 3 H(+) + 2 NADH(2-) + UDP-N-2-acetamido-2-deoxy-alpha-D-glucuronate | intracellular | 1.1.1.136 | Cspa_c55370 | -
CDP-4-dehydro-3,6-dideoxy-D-glucose:NAD+ 3-oxydoreductase | H(+) + NADH(2-) + CDP-4-dehydro-6-deoxy-D-glucose(2-) <-> CDP-4-dehydro-3,6-dideoxy-D-glucose(2-) + H2O + NAD(+) | intracellular | 1.17.1.1 | Cspa_c54130 | -
CDP-4-dehydro-3,6-dideoxy-D-glucose:NADP+ 3-oxydoreductase | H(+) + CDP-4-dehydro-6-deoxy-D-glucose(2-) + NADPH <-> CDP-4-dehydro-3,6-dideoxy-D-glucose(2-) + H2O + NADP(+) | intracellular | 1.17.1.1 | Cspa_c54130 | -
UDP-N-acetylmuramate:NADP+ oxidoreductase | H(+) + UDP-N-acetyl-3-O-(1-carboxylatovinyl)-alpha-D-glucosamine + NADPH <-> NADP(+) + UDP-N-acetyl-alpha-D-muramate | intracellular | 1.1.1.158 | Cspa_c55120 | -
CDPglucose 4,6-hydro-lyase | CDP-4-dehydro-6-deoxy-D-glucose(2-) + H2O <-> CDP-D-glucose(2-) | intracellular | 4.2.1.45 | Cspa_c54140 | -
phosphoenolpyruvate:2,4-bis(acetylamino)-2,4,6-trideoxy-beta-L-altropyranose transferase (phosphate-hydrolysing, 2,7-acetylamino-transfering, 2-carboxy-2-oxoethyl-forming) | H2O + 2,4-diacetamido-2,4,6-trideoxy-beta-L-altrose + phosphoenolpyruvate <-> pseudaminate + phosphate | intracellular | 2.5.1.97 | Cspa_c45320 | -
2,3-diacetamido-2,3-dideoxy-alpha-D-glucuronate 2-epimerase | UDP-2,3-diacetamido-2,3-dideoxy-alpha-D-glucuronate <-> UDP-2,3-diacetamido-2,3-dideoxy-alpha-D-mannuronate | intracellular | 5.1.3.23 | Cspa_c53520 | -
D-xylose xylohydrolase | H2O + 1,4-beta-D-Xylan <-> D-xylose + 1,4-beta-D-Xylan | intracellular | 3.2.1.37 | Cspa_c22400 or Cspa_c48540 or Cspa_c48600 | -
alpha-L-arabinan arabinofuranohydrolase | H2O + Arabinan <-> L-arabinopyranose + Arabinan | intracellular | 3.2.1.55 | Cspa_c14970 or Cspa_c42190 or Cspa_c48500 or Cspa_c48540 | -